One subsystem of AGORA2 Escherichia coli 2860650, a genome-scale metabolic model of Escherichia coli 2860650, version 2.01: 185 reactions and 4 genes.

- 1-hydroxy S-ibuprofen-glucuronide + H2O => 1-hydroxy S-ibuprofen + D-glucuronate + H+ in the cytosol. 1-hydroxy S-ibuprofen beta-glucuronidase, encoded by 1116022.3.2216_56.peg.
- 1-OH-midazolam-glucuronide + H2O => 1-OH-midazolam + D-glucuronate in the cytosol. 1-OH-midazolam-glucuronide beta-glucuronidase, encoded by 1116022.3.2216_56.peg.
- 2-hydroxy-atorvastatin-acyl-glucuronide + H2O => 2-hydroxy-atorvastatin-acid / ortho-hydroxy-atorvastatin acid + D-glucuronate + H+ in the cytosol. 2-hydroxy-atorvastatin-acyl-glucuronide beta-glucuronidase, encoded by 1116022.3.2216_56.peg.
- 2-hydroxy-atorvastatin-lactone-glucuronide + H2O => 2-hydroxy-atorvastatin-lactone / ortho-hydroxy-atorvastatin lactone + D-glucuronate in the cytosol. 2-hydroxy-atorvastatin-lactone-glucuronide beta-glucuronidase, encoded by 1116022.3.2216_56.peg.
- 2-hydroxy S-ibuprofen-glucuronide + H2O => 2-hydroxy-S-ibuprofen + D-glucuronate + H+ in the cytosol. 2-hydroxy-S-ibuprofen beta-glucuronidase, encoded by 1116022.3.2216_56.peg.
- 2-Hydroxy Carbamazepine Glucuronide + H2O => 2-Hydroxycarbamazepine + D-glucuronate in the cytosol. 2-Hydroxy Carbamazepine Glucuronide beta-glucuronidase, encoded by 1116022.3.2216_56.peg.
- 2-Hydroxymetronidazole Glucuronide + H2O => 2-Hydroxymetronidazole + D-glucuronate in the cytosol. 2-Hydroxymetronidazole Glucuronide beta-glucuronidase, encoded by 1116022.3.2216_56.peg.
- 3-hydroxy S-ibuprofen-glucuronide + H2O => 3-hydroxy S-ibuprofen + D-glucuronate + H+ in the cytosol. 3-hydroxy S-ibuprofen beta-glucuronidase, encoded by 1116022.3.2216_56.peg.
- 3-Hydroxy Carbamazepine Glucuronide + H2O => 3-Hydroxycarbamazepine + D-glucuronate in the cytosol. 3-Hydroxy Carbamazepine Glucuronide beta-glucuronidase, encoded by 1116022.3.2216_56.peg.
- 3-Hydroxydesloratadine Glucuronide + H2O => 3-Hydroxydesloratadine + D-glucuronate in the cytosol. 3-Hydroxydesloratadine Glucuronide beta-glucuronidase, encoded by 1116022.3.2216_56.peg.
- 3-Hydroxy N-Desethylamiodarone Glucuronide (3-Hydroxy_MDEA_Glc) (M15) + H2O => 3-Hydroxy N-Desethylamiodarone (3-Hydroxy_MDEA) (M8) + D-glucuronate in the cytosol. 3-Hydroxy N-Desethylamiodarone Glucuronide (3-Hydroxy_MDEA_Glc) (M15) beta-glucuronidase, encoded by 1116022.3.2216_56.peg.
- 3-Hydroxymorphinan O-Glucuronide + H2O => 3-Hydroxymorphinan + D-glucuronate in the cytosol. 3-Hydroxymorphinan O-Glucuronide beta-glucuronidase, encoded by 1116022.3.2216_56.peg.
- 4-Dehydroxytempol 1-O-Glucuronide + H2O => 4-Dehydroxytempol + D-glucuronate + H+ in the cytosol. 4-Dehydroxytempol 1-O-Glucuronide beta-glucuronidase, encoded by 1116022.3.2216_56.peg.
- 4-OH-midazolam-glucuronide + H2O => 4-OH-midazolam + D-glucuronate in the cytosol. 4-OH-midazolam-glucuronide beta-glucuronidase, encoded by 1116022.3.2216_56.peg.
- 4-Hydroxydiclofenac Glucuronide + H2O => 4-Hydroxydiclofenac + D-glucuronate + H+ in the cytosol. 4-Hydroxydiclofenac Glucuronide beta-glucuronidase, encoded by 1116022.3.2216_56.peg.
- 4-Hydroxybenzyl Ketoprofen Glucuronide + H2O => 4-Hydroxybenzyl Ketoprofen + D-glucuronate + H+ in the cytosol. 4-Hydroxybenzyl Ketoprofen Glucuronide beta-glucuronidase, encoded by 1116022.3.2216_56.peg.
- 4-Hydroxy Levamisole Glucuronide + H2O => 4-Hydroxy Levamisole (M1) + D-glucuronate in the cytosol. 4-Hydroxy Levamisole Glucuronide beta-glucuronidase, encoded by 1116022.3.2216_56.peg.
- 4-Hydroxymethamphetamine Glucuronide + H2O => 4-Hydroxymethamphetamine + D-glucuronate + H+ in the cytosol. 4-Hydroxymethamphetamine Glucuronide beta-glucuronidase, encoded by 1116022.3.2216_56.peg.
- 4-Hydroxypropranolol Glucuronide + H2O => 4-Hydroxypropanolol + D-glucuronate in the cytosol. 4-Hydroxypropranolol Glucuronide beta-glucuronidase, encoded by 1116022.3.2216_56.peg.
- 4-Hydroxy Triazolam Glucuronide + H2O => 4-Hydroxytriazolam + D-glucuronate in the cytosol. 4-Hydroxy Triazolam Glucuronide beta-glucuronidase, encoded by 1116022.3.2216_56.peg.
- 4-Hydroxyvoriconazole Glucuronide + H2O => 4-Hydroxyvoriconazole + D-glucuronate + H+ in the cytosol. 4-Hydroxyvoriconazole Glucuronide beta-glucuronidase, encoded by 1116022.3.2216_56.peg.
- 5,6-Dihydro-5-fluorouracil + NADP+ <=> 5-Fluorouracil + H+ + NADPH in the cytosol. Dihydrouracil Dehydrogenase (NADP) (5,6-dihydro-fluorouracil), encoded by 1116022.3.2693_36.peg.
- 5-hydroxy-fluvastatin-glucuronide + H2O => 5-hydroxy-fluvastatin + D-glucuronate in the cytosol. 5-hydroxy-fluvastatin-glucuronide beta-glucuronidase, encoded by 1116022.3.2216_56.peg.
- 5-Hydroxy-Sulfapyridine-O-Glucuronide + H2O => 5-Hydroxy-Sulfapyridine + D-glucuronate + H+ in the cytosol. 5-Hydroxy-Sulfapyridine-O-Glucuronide beta-glucuronidase, encoded by 1116022.3.2216_56.peg.
- 6-beta-OH-gliclazide-glucuronide + H2O => 6-beta-OH-gliclazide + D-glucuronate in the cytosol. 6-beta-OH-gliclazide-glucuronide beta-glucuronidase, encoded by 1116022.3.2216_56.peg.
- 6-hydroxy-fluvastatin-glucuronide + H2O => 6-hydroxy-fluvastatin + D-glucuronate in the cytosol. 6-hydroxy-fluvastatin-glucuronide beta-glucuronidase, encoded by 1116022.3.2216_56.peg.
- 7-beta-OH-gliclazide-glucuronide + H2O => 7-beta-OH-gliclazide + D-glucuronate in the cytosol. 7-beta-OH-gliclazide beta-glucuronidase, encoded by 1116022.3.2216_56.peg.
- 7-hydroxy-Efavirenz Glucuronide + H2O => 7-hydroxy-Efavirenz + D-glucuronate + H+ in the cytosol. 7-hydroxy-Efavirenz Glucuronide beta-glucuronidase, encoded by 1116022.3.2216_56.peg.
- 8,14-Dihydroxyefavirenz Glucuronide + H2O => 8,14-Dihydroxyefavirenz + D-glucuronate + H+ in the cytosol. 8 14-Dihydroxyefavirenz Glucuronide beta-glucuronidase, encoded by 1116022.3.2216_56.peg.
- 8-hydroxy-Efavirenz Glucuronide + H2O => 8-hydroxy-Efavirenz + D-glucuronate + H+ in the cytosol. 8-hydroxy-Efavirenz Glucuronide beta-glucuronidase, encoded by 1116022.3.2216_56.peg.
- 5-Aminosalicylic Acid (Mesalamine) + Acetyl-CoA => N-Acetyl-5-Aminosalicylic Acid + CoA in the cytosol. 5-aminosalicylic acid acetylation, encoded by 1116022.3.2063_48.peg.
- Acetaminophen glucuronide + H2O => acetaminophen/ paracetamol + D-glucuronate in the cytosol. Acetaminophen glucuronide beta-glucuronidase, encoded by 1116022.3.2216_56.peg.
- Acetaminophen Glucuronide + H2O => acetaminophen/ paracetamol + D-glucuronate in the cytosol. Acetaminophen Glucuronide beta-glucuronidase, encoded by 1116022.3.2216_56.peg.
- Acetyl 4-Aminobenzoylglycine Glucuronide + H2O => Acetyl 4-Aminobenzoylglycine + D-glucuronate in the cytosol. Acetyl 4-Aminobenzoylglycine Glucuronide beta-glucuronidase, encoded by 1116022.3.2216_56.peg.
- O2 [periplasm] + R788 (Fostamatinib) [periplasm] => CO2 [periplasm] + H+ [cytosol] + phosphate [cytosol] + R406 [periplasm]. Glycerone Phosphate Phosphohydrolase (Fostamatinib), periplasmatic, no gene assigned.
- 4-Hydroxyalprazolam Glucuronide + H2O => 4-Hydroxyalprazolam + D-glucuronate in the cytosol. 4-Hydroxyalprazolam Glucuronide beta-glucuronidase, encoded by 1116022.3.2216_56.peg.
- Alpha-Hydroxyalprazolam Glucuronide + H2O => Alpha-Hydroxyalprazolam + D-glucuronate in the cytosol. Alpha-Hydroxyalprazolam Glucuronide beta-glucuronidase, encoded by 1116022.3.2216_56.peg.
- Desmethylalfentanil Glucuronide (AM14 Glucuronide) + H2O => Desmethylalfentanil (AM14) + D-glucuronate + H+ in the cytosol. Desmethylalfentanil Glucuronide (AM14 Glucuronide) beta-glucuronidase, encoded by 1116022.3.2216_56.peg.
- AM1c-glucuronide (cyclosporine) + H2O => AM1c (cyclosporine) + D-glucuronate in the cytosol. AM1c-glucuronide (cyclosporine) beta-glucuronidase, encoded by 1116022.3.2216_56.peg.
- N-(4-Hydroxyphenyl)Propanamide Glucuronide (AM5 Glucuronide) + H2O => N-(4-Hydroxyphenyl)Propanamide (AM5) + D-glucuronate + H+ in the cytosol. N-(4-Hydroxyphenyl)Propanamide Glucuronide (AM5 Glucuronide) beta-glucuronidase, encoded by 1116022.3.2216_56.peg.
- Desmethylnoralfentanil Glucuronide (AM6 Glucuronide) + H2O => Desmethylnoralfentanil (AM6) + D-glucuronate + H+ in the cytosol. Desmethylnoralfentanil Glucuronide (AM6 Glucuronide) beta-glucuronidase, encoded by 1116022.3.2216_56.peg.
- Carboxylamiodarone Glucuronide (M19) + H2O => Carboxylamiodarone (M12) + D-glucuronate + H+ in the cytosol. Carboxylamiodarone Glucuronide (M19) beta-glucuronidase, encoded by 1116022.3.2216_56.peg.
- Amiodarone Glucuronide (M16) + H2O => Amiodarone + D-glucuronate + H+ in the cytosol. Amiodarone Glucuronide (M16) beta-glucuronidase, encoded by 1116022.3.2216_56.peg.
- Amantadine M6 Glucuronide + H2O => Oxidation Product Of M3 M6 + D-glucuronate in the cytosol. Amantadine M6 Glucuronide beta-glucuronidase, encoded by 1116022.3.2216_56.peg.
- 4-Aminobenzoylglycine Glucuronide + H2O => 4-Aminobenzoylglycine + D-glucuronate in the cytosol. 4-Aminobenzoylglycine Glucuronide beta-glucuronidase, encoded by 1116022.3.2216_56.peg.
- atorvastatin-acyl-glucuronide / G2 => atorvastatin-lactone + D-glucuronate in the cytosol. atorvastatin-acyl-glucuronide / G2 beta-glucuronidase, encoded by 1116022.3.2216_56.peg.
- atorvastatin-ether-glucuronide -G1 + 2 H2O => atorvastatin-acid + 2 D-glucuronate in the cytosol. atorvastatin-ether-glucuronide -G1 beta-glucuronidase, encoded by 1116022.3.2216_56.peg.
- atorvastatin-lactone-ether-glucuronide / G3 + H2O => atorvastatin-lactone + D-glucuronate in the cytosol. atorvastatin-lactone-ether-glucuronide / G3 beta-glucuronidase, encoded by 1116022.3.2216_56.peg.
- Bis-(P-Hydroxy-Phenyl)-Pyridyl-2-Methane Glucuronide + H2O => (Bis-(P-Hydroxyphenyl)-Pyridyl-2-Methane + D-glucuronate + H+ in the cytosol. Bis-(P-Hydroxy-Phenyl)-Pyridyl-2-Methane Glucuronide beta-glucuronidase, encoded by 1116022.3.2216_56.peg.
- BILR M10 + H2O => BILR 355 + D-glucuronate + H+ in the cytosol. BILR M10 beta-glucuronidase, encoded by 1116022.3.2216_56.peg.
- BILR M12 + H2O => BILR M7 + D-glucuronate + H+ in the cytosol. BILR M12 beta-glucuronidase, encoded by 1116022.3.2216_56.peg.
- BILR M15 + H2O => BILR M14 + D-glucuronate + H+ in the cytosol. BILR M15 beta-glucuronidase, encoded by 1116022.3.2216_56.peg.
- BILR M16 + H2O => BILR 355 + D-glucuronate + H+ in the cytosol. BILR M16 beta-glucuronidase, encoded by 1116022.3.2216_56.peg.
- Bosentan Glucuronide + H2O => Bosentan + D-glucuronate + H+ in the cytosol. Bosentan Glucuronide beta-glucuronidase, encoded by 1116022.3.2216_56.peg.
- Benzoic Acid Glucuronide + H2O => benzoate + D-glucuronate + H+ in the cytosol. Benzoic Acid Glucuronide beta-glucuronidase, encoded by 1116022.3.2216_56.peg.
- Chloramphenicol [periplasm] + H+ [cytosol] + NADPH [cytosol] <=> H2O [cytosol] + NADP+ [cytosol] + Nitrosochloramphenicol [periplasm]. Chloramphenicol Microbiota nitroreduction, periplasmatic, no gene assigned.
- S-carboxy ibuprofen glucuronide + H2O => S-carboxy ibuprofen + D-glucuronate + H+ in the cytosol. S-carboxy ibuprofen beta-glucuronidase, encoded by 1116022.3.2216_56.peg.
- Carbamazepine Glucuronide + H2O => Carbamazepine + D-glucuronate in the cytosol. Carbamazepine Glucuronide beta-glucuronidase, encoded by 1116022.3.2216_56.peg.
- 4 H+ [cytosol] + 0.5 O2 [cytosol] + Ubiquinol-8 [cytosol] => H2O [cytosol] + 4 H+ [periplasm] + Ubiquinone-8 [cytosol]. Cytochrome Cbb3 oxidase (Ubiquinol), periplasmatic, no gene assigned.
- CD6168 Glucuronide + H2O => CD6168 + D-glucuronate + 2 H+ in the cytosol. CD6168 Glucuronide beta-glucuronidase, encoded by 1116022.3.2216_56.peg.
- Chloramphenicol 3-Glucuronide + H2O => Chloramphenicol + D-glucuronate in the cytosol. Chloramphenicol 3-Glucuronide beta-glucuronidase, encoded by 1116022.3.2216_56.peg.
- Carboxycelecoxib Glucuronide + H2O => Carboxycelecoxib + D-glucuronate + H+ in the cytosol. Carboxycelecoxib Glucuronide beta-glucuronidase, encoded by 1116022.3.2216_56.peg.
- Celecoxib Glucuronide + H2O => Celecoxib + D-glucuronate in the cytosol. Celecoxib Glucuronide beta-glucuronidase, encoded by 1116022.3.2216_56.peg.
- Clopidogrel Acyl-Beta-D-Glucuronide + H2O => Clopidogrel Carboxylic Acid + D-glucuronate in the cytosol. Clopidogrel Acyl-Beta-D-Glucuronide beta-glucuronidase, encoded by 1116022.3.2216_56.peg.
- cerivastatin-M1-glucuronide + H2O => cerivastatin-M1 + D-glucuronate in the cytosol. cerivastatin-M1-glucuronide beta-glucuronidase, encoded by 1116022.3.2216_56.peg.
- cerivastatin-M23-glucuronide + H2O => cerivastatin-M23 + D-glucuronate in the cytosol. cerivastatin-M23-glucuronide beta-glucuronidase, encoded by 1116022.3.2216_56.peg.
- Clonazepam [periplasm] + 3 H+ [cytosol] + 3 NADPH [cytosol] <=> 7-Aminoclonazepam [periplasm] + 2 H2O [cytosol] + 3 NADP+ [cytosol]. Clonazepam Microbiota nitroreduction, periplasmatic, no gene assigned.
- Deaminated Amiodarone Glucuronide (M14) + H2O => Deaminated Amiodarone (M5) + D-glucuronate in the cytosol. Deaminated Amiodarone Glucuronide (M14) beta-glucuronidase, encoded by 1116022.3.2216_56.peg.
- Diclofenac Acyl Glucuronide + H2O => Diclofenac + D-glucuronate + H+ in the cytosol. Diclofenac Acyl Glucuronide beta-glucuronidase, encoded by 1116022.3.2216_56.peg.
- Di-N-Desethylamiodarone Glucuronide Conjugate (DDEA_Glc) + H2O => Di-N-Desethylamiodarone (DDEA) + D-glucuronate in the cytosol. Di-N-Desethylamiodarone Glucuronide Conjugate (DDEA_Glc) beta-glucuronidase, encoded by 1116022.3.2216_56.peg.
- Desmethylastemozole Glucuronide + H2O => Desmethylastemizole + D-glucuronate in the cytosol. Desmethylastemozole Glucuronide beta-glucuronidase, encoded by 1116022.3.2216_56.peg.
- Digoxin 16-Glucuronide + H2O => Digoxin + D-glucuronate + H+ in the cytosol. Digoxin 16-Glucuronide beta-glucuronidase, encoded by 1116022.3.2216_56.peg.
- Deleobuvir Glucuronide + H2O => Deleobuvir + D-glucuronate + 2 H+ in the cytosol. Deleobuvir Glucuronide beta-glucuronidase, encoded by 1116022.3.2216_56.peg.
- Donepezil Metabolite M11 + H2O => 6-O-Desmethyldonepezil + D-glucuronate in the cytosol. Donepezil Metabolite M11 beta-glucuronidase, encoded by 1116022.3.2216_56.peg.
- Donepezil Metabolite M12 + H2O => 5-O-Desmethyl Donepezil + D-glucuronate in the cytosol. Donepezil Metabolite M12 beta-glucuronidase, encoded by 1116022.3.2216_56.peg.
- Donepezil Metabolite M13 + H2O => Donepezil Metabolite M9 + D-glucuronate in the cytosol. Donepezil Metabolite M13 beta-glucuronidase, encoded by 1116022.3.2216_56.peg.
- Donepezil Metabolite M14 + H2O => Donepezil Metabolite M9 + D-glucuronate in the cytosol. Donepezil Metabolite M14 beta-glucuronidase, encoded by 1116022.3.2216_56.peg.
- Etravarine Dihydroxylated Glucuronide + H2O => Etravarine Dihydroxylated (M4, M5, M6) + D-glucuronate + H+ in the cytosol. Etravarine Dihydroxylated Glucuronide beta-glucuronidase, encoded by 1116022.3.2216_56.peg.
- Dihydroxyvoriconazole Glucuronide + H2O => Dihydroxyvoriconazole + D-glucuronate + H+ in the cytosol. Dihydroxyvoriconazole Glucuronide beta-glucuronidase, encoded by 1116022.3.2216_56.peg.
- Dextrorphan O-Glucuronide + H2O => Dextrorphan + D-glucuronate + H+ in the cytosol. Dextrorphan O-Glucuronide beta-glucuronidase, encoded by 1116022.3.2216_56.peg.
- Efavirenz Glucuronide + H2O => Efavirenz + D-glucuronate + H+ in the cytosol. Efavirenz Glucuronide beta-glucuronidase, encoded by 1116022.3.2216_56.peg.
- Eltrombopag Glucuronide (M2) + H2O => Eltrombopag + D-glucuronate + H+ in the cytosol. Eltrombopag Glucuronide (M2) beta-glucuronidase, encoded by 1116022.3.2216_56.peg.
- Eltrombopag M4 (Glucuronide Conjugate) + H2O => D-glucuronate + H+ + Sb_Y (Intermediate Of M4) in the cytosol. Eltrombopag M4 (Glucuronide Conjugate) beta-glucuronidase, encoded by 1116022.3.2216_56.peg.
- 17beta-estradiol 3-glucosiduronic acid + H2O => Estradiol c + D-glucuronate + H+ in the cytosol. Estradiol-17-glucuronide beta-glucuronidase, encoded by 1116022.3.2216_56.peg.
- 16-Glucuronide-estriol + H2O => Estriol c + D-glucuronate + H+ in the cytosol. Estriol-16-glucuronide beta-glucuronidase, encoded by 1116022.3.2216_56.peg.
- estrone 3-glucosiduronic acid + H2O => Estrone cytosol + D-glucuronate + H+ in the cytosol. Estrone-3-glucuronide beta-glucuronidase, encoded by 1116022.3.2216_56.peg.
- Ezetimibe Glucuronide + H2O => Ezetimibe + D-glucuronate in the cytosol. Ezetimibe Glucuronide beta-glucuronidase, encoded by 1116022.3.2216_56.peg.
- 5-Fluorocytosine + H2O + H+ => 5-Fluorouracil + Ammonium in the cytosol. Cytosine Deaminase (5-Fluorocytosine), encoded by 1116022.3.695.peg.
- 5-Fluorocytosine + H2O + H+ => 5-Fluorouracil + Ammonium in the periplasm. Cytosine Deaminase (5-Fluorocytosine), periplasmatic, no gene assigned.
- fluvstatin-glucuronide + H2O => fluvastatin + D-glucuronate in the cytosol. fluvstatin-glucuronide beta-glucuronidase, encoded by 1116022.3.2216_56.peg.
- des-isopropyl-dihydro-fluvastatin-tetranor-glucuronide + H2O => des-isopropyl-dihydro-fluvastatin-tetranor + D-glucuronate in the cytosol. des-isopropyl-dihydro-fluvastatin-tetranor-glucuronide beta-glucuronidase, encoded by 1116022.3.2216_56.peg.
- Galantamine Glucuronide + H2O => D-glucuronate + Galantamine in the cytosol. Galantamine Glucuronide beta-glucuronidase, encoded by 1116022.3.2216_56.peg.
- Gemfibrozil 1-O-Beta-Glucuronide + H2O => D-glucuronate + Gemfibrozil + H+ in the cytosol. Gemfibrozil 1-O-Beta-Glucuronide beta-glucuronidase, encoded by 1116022.3.2216_56.peg.
- M3 Glucuronide + H2O => D-glucuronate + Gemfibrozil M3 (Benzoic Acid Metabolite) + H+ in the cytosol. M3 Glucuronide beta-glucuronidase, encoded by 1116022.3.2216_56.peg.
- M2 Glucuronide + H2O => D-glucuronate + Gemfibrozil M2 (Benzyl Alcohol Metabolite) + H+ in the cytosol. M2 Glucuronide beta-glucuronidase, encoded by 1116022.3.2216_56.peg.
- M1 Glucuronide + H2O => D-glucuronate + Gemfibrozil M1 (4-Ring Hydroxylated Metabolite) + H+ in the cytosol. M1 Glucuronide beta-glucuronidase, encoded by 1116022.3.2216_56.peg.
- glucuronide-thiomethyl-acetaminophen conjugate + H2O => D-glucuronate + thiomethyl-conjugate-acetaminophen in the cytosol. glucuronide-thiomethyl-acetaminophen conjugate beta-glucuronidase, encoded by 1116022.3.2216_56.peg.
- ATP [cytosol] + H2O [cytosol] + potassium [periplasm] => ADP [cytosol] + H+ [periplasm] + potassium [cytosol] + phosphate [cytosol]. H+/K+ Gastric/Non-Gastric P-ATPase And ABC ATPase, periplasmatic (EC 3.6.3.10, 3.6.3.12), no gene assigned.
- H2O + Hesperetin 3,7-Diglucuronide => D-glucuronate + Hesperetin 7-O-Glucuronide (Aglycone Of Hesperidin) in the cytosol. Hesperetin 3 7-Diglucuronide beta-glucuronidase, encoded by 1116022.3.2216_56.peg.
- H2O + Hesperetin 7-O-Glucuronide (Aglycone Of Hesperidin) => D-glucuronate + Hesperetin in the cytosol. Hesperetin 7-O-Glucuronide (Aglycone Of Hesperidin) beta-glucuronidase, encoded by 1116022.3.2216_56.peg.
- H2O + Hesperetin 3,7-Diglucuronide => D-glucuronate + Hesperetin 3-O-Glucuronide (Aglycone Of Hesperidin) in the cytosol. Hesperetin 3 7-Diglucuronide beta-glucuronidase, encoded by 1116022.3.2216_56.peg.
- H2O + Hesperetin 3-O-Glucuronide (Aglycone Of Hesperidin) => D-glucuronate + Hesperetin in the cytosol. Hesperetin 3-O-Glucuronide (Aglycone Of Hesperidin) beta-glucuronidase, encoded by 1116022.3.2216_56.peg.
- H2O + Hesperetin 3-O-Glucuronide 7-Sulfate => D-glucuronate + H+ + Hesperetin 7-O-Sulfate in the cytosol. Hesperetin 3-O-Glucuronide 7-Sulfate beta-glucuronidase, encoded by 1116022.3.2216_56.peg.
- H2O + Hesperetin 7-O-Glucuronide 3-Sulfate => D-glucuronate + H+ + Hesperetin 3-O-Sulfate in the cytosol. Hesperetin 7-O-Glucuronide 3-Sulfate beta-glucuronidase, encoded by 1116022.3.2216_56.peg.
- H2O + ibuprofen acyl glucuronide => D-glucuronate + H+ + ibuprofen-S in the cytosol. ibuprofen acyl glucuronide beta-glucuronidase, encoded by 1116022.3.2216_56.peg.
- H2O + Indomethacin Glucuronide => D-glucuronate + H+ + Indomethacin in the cytosol. Indomethacin Glucuronide beta-glucuronidase, encoded by 1116022.3.2216_56.peg.
- H2O + Indanyl Glucuronide M1 => D-glucuronate + H+ + Indinavir in the cytosol. Indanyl Glucuronide M1 beta-glucuronidase, encoded by 1116022.3.2216_56.peg.
- Acetyl-CoA + Isoniazid <=> N-Acetylisoniazid + CoA in the cytosol. 5-aminosalicylic acid acetylation, encoded by 1116022.3.2063_48.peg.
- H2O + Isosorbide 5-Mononitrate 2-Beta-D-Glucuronide => D-glucuronate + Isosorbide 5-Mononitrate in the cytosol. Isosorbide 5-Mononitrate 2-Beta-D-Glucuronide beta-glucuronidase, encoded by 1116022.3.2216_56.peg.
- H2O + Ketoprofen Glucuronide => D-glucuronate + H+ + Ketoprofen (2-(3-Benzoylphenyl)Propionic Acid) in the cytosol. Ketoprofen Glucuronide beta-glucuronidase, encoded by 1116022.3.2216_56.peg.
- H2O + Losartan-N1-glucuronide => D-glucuronate + H+ + Losartan in the cytosol. Losartan-N1-glucuronide beta-glucuronidase, encoded by 1116022.3.2216_56.peg.
- H2O + Losartan-M4 (glucuronide derivative) => D-glucuronate + H+ + Losartan-E3174/ losartan-M6 in the cytosol. Losartan-M4 (glucuronide derivative) beta-glucuronidase, encoded by 1116022.3.2216_56.peg.
- H2O + Losartan-N2-glucuronide / Losartan-M7 => D-glucuronate + H+ + Losartan in the cytosol. Losartan-N2-glucuronide / Losartan-M7 beta-glucuronidase, encoded by 1116022.3.2216_56.peg.
- H2O + Midazolam-Glucuronide => D-glucuronate + H+ + Midazolam in the cytosol. Midazolam-glucuronide beta-glucuronidase, encoded by 1116022.3.2216_56.peg.
- H2O + Midazolam Glucuronide => D-glucuronate + Midazolam in the cytosol. Midazolam Glucuronide beta-glucuronidase, encoded by 1116022.3.2216_56.peg.
- H2O + Misonidazole Glucuronide => D-glucuronate + Misonidazole in the cytosol. Misonidazole Glucuronide beta-glucuronidase, encoded by 1116022.3.2216_56.peg.
- H2O + Morphine 3-Glucuronide => D-glucuronate + H+ + Morphine in the cytosol. Morphine 3-Glucuronide beta-glucuronidase, encoded by 1116022.3.2216_56.peg.
- H2O + Morphine 6-Glucuronide => D-glucuronate + H+ + Morphine in the cytosol. Morphine 6-Glucuronide beta-glucuronidase, encoded by 1116022.3.2216_56.peg.
- H2O + Metronidazole Beta-D-Glucuronide => D-glucuronate + Metronidazole in the cytosol. Metronidazole Beta-D-Glucuronide beta-glucuronidase, encoded by 1116022.3.2216_56.peg.
- H2O + Nisoldipine (M5) Glucuronide => D-glucuronate + H+ + Nisoldipine (M5) in the cytosol. Nisoldipine (M5) Glucuronide beta-glucuronidase, encoded by 1116022.3.2216_56.peg.
- H2O + H+ + Norverapamil Glucuronide => D-glucuronate + Norverapamil in the cytosol. Norverapamil Glucuronide beta-glucuronidase, encoded by 1116022.3.2216_56.peg.
- Norverapamil [cytosol] => Norverapamil [periplasm]. beta-glucuronidase reaction product export Norverapamil, periplasmatic, no gene assigned.
- 3 H+ [periplasm] + 3 NADPH [cytosol] + Nitrazepam, Benzalin, Neozepam [periplasm] <=> 7-Amino Nitrozepam [periplasm] + 2 H2O [periplasm] + 3 NADP+ [cytosol]. Nitrazepam Microbiota nitroreduction, periplasmatic, no gene assigned.
- N-Hydroxylated Phenacetin Glucuronide + H2O => N-Hydroxylated Phenacetin + D-glucuronate in the cytosol. N-Hydroxylated Phenacetin Glucuronide beta-glucuronidase, encoded by 1116022.3.2216_56.peg.
- H2O + O-Desmethylepigalantamine Glucuronide => D-glucuronate + O-Desmethylepigalantamine in the cytosol. O-Desmethylepigalantamine Glucuronide beta-glucuronidase, encoded by 1116022.3.2216_56.peg.
- H2O + O-Desmethylgalantamine Glucuronide => D-glucuronate + O-Desmethylgalantamine in the cytosol. O-Desmethylgalantamine Glucuronide beta-glucuronidase, encoded by 1116022.3.2216_56.peg.
- H2O + Etravarine Monohydroxylated Glucuronide (M7) => D-glucuronate + H+ + Etravarine Monohydroxylated (M1, M2, M3) in the cytosol. Etravarine Monohydroxylated Glucuronide (M7) beta-glucuronidase, encoded by 1116022.3.2216_56.peg.
- H2O + Phenobarbital O-Glucuronide => D-glucuronate + P-Hydroxyphenobarbital in the cytosol. Phenobarbital O-Glucuronide beta-glucuronidase, encoded by 1116022.3.2216_56.peg.
- H2O + 3-(3-Hydroxyphenyl)Propionate Glucuronide => D-glucuronate + p-hydroxyphenylpropionic acid in the cytosol. 3-(3-Hydroxyphenyl)Propionate Glucuronide beta-glucuronidase, encoded by 1116022.3.2216_56.peg.
- H2O + Phenacetin Glucuronide => N-Hydroxylated Phenacetin + D-glucuronate in the cytosol. Phenacetin Glucuronide beta-glucuronidase, encoded by 1116022.3.2216_56.peg.
- H2O + Probenecid Acyl Beta-D-Glucuronide => D-glucuronate + H+ + Probenecid in the cytosol. Probenecid Acyl Beta-D-Glucuronide beta-glucuronidase, encoded by 1116022.3.2216_56.peg.
- H2O + Prontosil Glucuronide => D-glucuronate + Prontosil in the cytosol. Prontosil Glucuronide beta-glucuronidase, encoded by 1116022.3.2216_56.peg.
- H2O + Propranolol Glucuronide => D-glucuronate + Propranolol in the cytosol. Propranolol Glucuronide beta-glucuronidase, encoded by 1116022.3.2216_56.peg.
- H2O + Paroxetine Mii Glucuronide => D-glucuronate + H+ + Paroxetine Mii in the cytosol. Paroxetine Mii Glucuronide beta-glucuronidase, encoded by 1116022.3.2216_56.peg.
- H2O + Paroxetine Mi Glucuronide => D-glucuronate + H+ + Paroxetine Mi in the cytosol. Paroxetine Mi Glucuronide beta-glucuronidase, encoded by 1116022.3.2216_56.peg.
- 2 H2O + pitavastatin-glucuronide => 2 D-glucuronate + 2 H+ + pitavastatin in the cytosol. pitavastatin-glucuronide beta-glucuronidase, encoded by 1116022.3.2216_56.peg.
- H2O + pravastatin glucuronide => D-glucuronate + pravastatin in the cytosol. pravastatin glucuronide beta-glucuronidase, encoded by 1116022.3.2216_56.peg.
- H2O + Lactam N-Glucuronide Of R406 => D-glucuronate + H+ + R406 in the cytosol. Lactam N-Glucuronide Of R406 beta-glucuronidase, encoded by 1116022.3.2216_56.peg.
- H2O + Glucuronide R529 => D-glucuronate + H+ + R529 in the cytosol. Glucuronide R529 beta-glucuronidase, encoded by 1116022.3.2216_56.peg.
- H2O + regorafenib-N-ß-glucuronide => D-glucuronate + H+ + Regorafenib in the cytosol. Regorafenib-glucuronide beta-glucuronidase, encoded by 1116022.3.2216_56.peg.
- H2O + Repaglinide Acyl-Beta-D-Glucuronide => D-glucuronate + H+ + Repaglinide in the cytosol. Repaglinide Acyl-Beta-D-Glucuronide beta-glucuronidase, encoded by 1116022.3.2216_56.peg.
- H2O + SKF 104557 Carbamyl Glucuronide => CO2 + D-glucuronate + H+ + SKF 104557 (N-Despropyl Ropinirole) in the cytosol. SKF 104557 Carbamyl Glucuronide beta-glucuronidase, encoded by 1116022.3.2216_56.peg.
- H2O + SKF 96990 Glucuronide => D-glucuronate + SKF 96990 in the cytosol. SKF 96990 Glucuronide beta-glucuronidase, encoded by 1116022.3.2216_56.peg.
- H2O + SKF 89124 Glucuronide => D-glucuronate + Hydroxy Ropinirole in the cytosol. SKF 89124 Glucuronide beta-glucuronidase, encoded by 1116022.3.2216_56.peg.
- 2 H2O + rosuvastatin-glucuronide => 2 D-glucuronate + 2 H+ + rosuvastatin in the cytosol. rosuvastatin-glucuronide beta-glucuronidase, encoded by 1116022.3.2216_56.peg.
- R-6-Hydroxywarfarin Glucuronate + H2O => R-6-Hydroxywarfarin + D-glucuronate + 2 H+ in the cytosol. R-6-Hydroxywarfarin Glucuronate beta-glucuronidase, encoded by 1116022.3.2216_56.peg.
- R-7-Hydroxy Warfarin Glucuronate + H2O => R-7-Hydroxywarfarin + D-glucuronate + 2 H+ in the cytosol. R-7-Hydroxy Warfarin Glucuronate beta-glucuronidase, encoded by 1116022.3.2216_56.peg.
- R-8-Hydroxywarfarin Glucuronate + H2O => R-8-Hydroxywarfarin + D-glucuronate + 2 H+ in the cytosol. R-8-Hydroxywarfarin Glucuronate beta-glucuronidase, encoded by 1116022.3.2216_56.peg.
- H2O + SCH 488128 => Ezetimibe + D-glucuronate in the cytosol. SCH 488128 beta-glucuronidase, encoded by 1116022.3.2216_56.peg.
- H2O + SCH 57871 Glucuronide => D-glucuronate + SCH 57871 in the cytosol. SCH 57871 Glucuronide beta-glucuronidase, encoded by 1116022.3.2216_56.peg.
- 2-Demethylmenaquinol 8 [cytosol] + selenate [periplasm] => 2-Demethylmenaquinone 8 [cytosol] + H2O [periplasm] + selenite [periplasm]. Selenate reductase (2-demethylmenaquinone), periplasmatic, no gene assigned.
- Menaquinol 8 [cytosol] + selenate [periplasm] => H2O [periplasm] + Menaquinone 8 [cytosol] + selenite [periplasm]. Selenate reductase (Menaquinol), periplasmatic, no gene assigned.
- H2O + Nw 1689 Acyl Glucuronide => D-glucuronate + H+ + Nw 1689 (N-Dealkylated Safinamide) in the cytosol. Nw 1689 Acyl Glucuronide beta-glucuronidase, encoded by 1116022.3.2216_56.peg.
- H2O + Sulfathiazole Glucuronide => D-glucuronate + Sulfathiazole in the cytosol. Sulfathiazole Glucuronide beta-glucuronidase, encoded by 1116022.3.2216_56.peg.
- H2O + simvastatin-acyl-glucuronide => D-glucuronate + H+ + simvastatin dihydroxy acid form in the cytosol. simvastatin-acyl-glucuronide beta-glucuronidase, encoded by 1116022.3.2216_56.peg.
- H2O + 2-Sulfamoylacetylphenol Glucuronide => D-glucuronate + H+ + 2-Sulfamoylacetylphenol in the cytosol. 2-Sulfamoylacetylphenol Glucuronide beta-glucuronidase, encoded by 1116022.3.2216_56.peg.
- H2O + SN38 glucuronide => D-glucuronate + H+ + SN-38 in the cytosol. SN38 glucuronide beta-glucuronidase, encoded by 1116022.3.2216_56.peg.
- H2O + Sulfinpyrazone Glucuronide => D-glucuronate + Sulfinpyrazone in the cytosol. Sulfinpyrazone Glucuronide beta-glucuronidase, encoded by 1116022.3.2216_56.peg.
- H2O + Sulfinpyrazone Sulfone Glucuronide => D-glucuronate + Sulfinpyrazone Sulfone in the cytosol. Sulfinpyrazone Sulfone Glucuronide beta-glucuronidase, encoded by 1116022.3.2216_56.peg.
- H2O + Sitagliptin M3 (Ether Glucuronide Conjugate Of A Hydroxylated Derivative) => D-glucuronate + Sitagliptin in the cytosol. Sitagliptin M3 (Ether Glucuronide Conjugate Of A Hydroxylated Derivative) beta-glucuronidase, encoded by 1116022.3.2216_56.peg.
- H2O + H+ + Sitagliptin M4 (N-Carbomyl Glucuronide Conjugate) => CO2 + D-glucuronate + Sitagliptin in the cytosol. Sitagliptin M4 (N-Carbomyl Glucuronide Conjugate) beta-glucuronidase, encoded by 1116022.3.2216_56.peg.
- S-4-Hydroxywarfarin Glucuronate + H2O => S-4-Hydroxywarfarin + D-glucuronate + 2 H+ in the cytosol. S-4-Hydroxywarfarin Glucuronate beta-glucuronidase, encoded by 1116022.3.2216_56.peg.
- S-6-Hydroxywarfarin Glucuronate + H2O => S-6-Hydroxywarfarin + D-glucuronate + 2 H+ in the cytosol. S-6-Hydroxywarfarin Glucuronate beta-glucuronidase, encoded by 1116022.3.2216_56.peg.
- H2O + N-(2-Methyl-3-Chlorophenyl)-Anthranilic Acid => D-glucuronate + H+ + Tolfenamic Acid in the cytosol. N-(2-Methyl-3-Chlorophenyl)-Anthranilic Acid beta-glucuronidase, encoded by 1116022.3.2216_56.peg.
- H2O + Troglitazone Glucuronide => D-glucuronate + Troglitazone in the cytosol. Troglitazone Glucuronide beta-glucuronidase, encoded by 1116022.3.2216_56.peg.
- 2 H+ [periplasm] + NADH [cytosol] + NADP+ [cytosol] => 2 H+ [cytosol] + NAD+ [cytosol] + NADPH [cytosol]. NAD(P) transhydrogenase, periplasmatic (EC 1.6.1.1), no gene assigned.
- H2O + N-(2-Hydroxymethyl-3-Chlorophenyl)-Anthranilic Acid => D-glucuronate + H+ + Tolfenamic Acid 2 in the cytosol. N-(2-Hydroxymethyl-3-Chlorophenyl)-Anthranilic Acid beta-glucuronidase, encoded by 1116022.3.2216_56.peg.
- H2O + N-(2-Hydroxymethyl-3-Chloro-4-Hydroxyphenyl)-Anthranilic Acid => D-glucuronate + H+ + Tolfenamic Acid 2A in the cytosol. N-(2-Hydroxymethyl-3-Chloro-4-Hydroxyphenyl)-Anthranilic Acid beta-glucuronidase, encoded by 1116022.3.2216_56.peg.
- H2O + N-(2-Formyl-3-Chlorophenyl) Anthranilic Acid => D-glucuronate + H+ + Tolfenamic Acid 3 in the cytosol. N-(2-Formyl-3-Chlorophenyl) Anthranilic Acid beta-glucuronidase, encoded by 1116022.3.2216_56.peg.
- H2O + Tolfenamic Acid M4A => D-glucuronate + H+ + Tolfenamic Acid 1A in the cytosol. Tolfenamic Acid M4A beta-glucuronidase, encoded by 1116022.3.2216_56.peg.
- H2O + N-(2-Methyl-3- Chloro-4-Hydroxyphenyl)-Anthranilic Acid => D-glucuronate + H+ + Tolfenamic Acid 1A in the cytosol. N-(2-Methyl-3- Chloro-4-Hydroxyphenyl)-Anthranilic Acid beta-glucuronidase, encoded by 1116022.3.2216_56.peg.
- H2O + Tolfenamic Acid M5A => D-glucuronate + Tolfenamic Acid 1B in the cytosol. Tolfenamic Acid M5A beta-glucuronidase, encoded by 1116022.3.2216_56.peg.
- H2O + Tolfenamic Acid M5B => D-glucuronate + N-(2-Methyl-3-Chloro-5-Hydroxyphenyl)-Anthranilic Acid in the cytosol. Tolfenamic Acid M5B beta-glucuronidase, encoded by 1116022.3.2216_56.peg.
- H2O + N-(2-Methyl-3-Chloro-5-Hydroxyphenyl)-Anthranilic Acid => D-glucuronate + H+ + Tolfenamic Acid 1B in the cytosol. N-(2-Methyl-3-Chloro-5-Hydroxyphenyl)-Anthranilic Acid beta-glucuronidase, encoded by 1116022.3.2216_56.peg.
- H2O + N-(2-Carboxy-3-Chlorophenyl)-Anthranilic Acid => D-glucuronate + H+ + Tolfenamic Acid 4 in the cytosol. N-(2-Carboxy-3-Chlorophenyl)-Anthranilic Acid beta-glucuronidase, encoded by 1116022.3.2216_56.peg.
- H2O + N-(2-Methyl-3-Chloro-4-Metoxyphenyl)-Anthranilic Acid => D-glucuronate + H+ + Tolfenamic Acid 1X in the cytosol. N-(2-Methyl-3-Chloro-4-Metoxyphenyl)-Anthranilic Acid beta-glucuronidase, encoded by 1116022.3.2216_56.peg.
- H2O + Telmisartan Glucuronide => D-glucuronate + H+ + Telmisartan in the cytosol. Telmisartan Glucuronide beta-glucuronidase, encoded by 1116022.3.2216_56.peg.
- H2O + Tolcapone N-Acetyl Amino Glucuronide => D-glucuronate + Tolcapone N-Acetyl Amino Metabolite in the cytosol. Tolcapone N-Acetyl Amino Glucuronide beta-glucuronidase, encoded by 1116022.3.2216_56.peg.
- H2O + Tolcapone Amine Glucuronide => D-glucuronate + Tolcapone Amine Derivative in the cytosol. Tolcapone Amine Glucuronide beta-glucuronidase, encoded by 1116022.3.2216_56.peg.
- H2O + Tolcapone 3-Beta-D-Glucuronide => D-glucuronate + Tolcapone in the cytosol. Tolcapone 3-Beta-D-Glucuronide beta-glucuronidase, encoded by 1116022.3.2216_56.peg.
- H2O + Tempol 1-O-Glucuronide And 4-O-Glucoside => D-glucuronate + H+ + Tempol 4-O-Glucoside in the cytosol. Tempol 1-O-Glucuronide And 4-O-Glucoside beta-glucuronidase, encoded by 1116022.3.2216_56.peg.
- H2O + Tempol 4-O-Glucuronide => D-glucuronate + H+ + Tempol Hydroxylamine in the cytosol. Tempol 4-O-Glucuronide beta-glucuronidase, encoded by 1116022.3.2216_56.peg.
- H2O + thiomethyl-sulphoxide-acetaminophen-glucuronide => D-glucuronate + thiomethyl-sulphoxide-conjugate-acetaminophen in the cytosol. thiomethyl-sulphoxide-acetaminophen-glucuronide beta-glucuronidase, encoded by 1116022.3.2216_56.peg.
- 2 S-Adenosyl-L-homocysteine + Eltrombopag M3 (Glucuronide Conjugate) + 4 H+ + 2 NADH => 2 S-Adenosyl-L-methionine + D-glucuronate + 2 NAD+ + Sb-611855 (Intermediate Of M3) in the cytosol. Eltrombopag M3 (Glucuronide Conjugate) beta-glucuronidase, encoded by 1116022.3.2216_56.peg.
- S-Adenosyl-L-methionine + glucuronide-conjugate of 3-methoxy-acetaminophen + H2O => 3-methoxy-acetaminophen + S-Adenosyl-L-homocysteine + D-glucuronate + H+ in the cytosol. glucuronide-conjugate of 3-methoxy-acetaminophen beta-glucuronidase, encoded by 1116022.3.2216_56.peg.

Subsystem: Drug metabolism